# Metabolic pathways - Janibacter cremeus (part 2 of 7)
KEGG pathway jcr01100
Organism: Janibacter cremeus (Prokaryotes > Bacteria > Actinomycetota > Janibacter)
Genes are placed on KEGG's reference pathway by orthology. The organism may not use every step.
Only part of this genome's gene assignments is listed here.

Cobalamin biosynthesis, cobyrinate a,c-diamide => cobalamin (module M00122, complete in this genome)
7. N1-(5-Phospho-alpha-D-ribosyl)-5,6-dimethylbenzimidazole <=> alpha-Ribazole. N1-(5-Phospho-alpha-D-ribosyl)-5,6-dimethylbenzimidazole + H2O <=> alpha-Ribazole + Orthophosphate (R04594, EC 3.1.3.73). Catalysed by ribonuclease H / adenosylcobalamin/alpha-ribazole phosphatase: O9K63_05945.
8. Adenosine-GDP-cobinamide + alpha-Ribazole <=> Cobamide coenzyme. Cobamide coenzyme + GMP <=> Adenosine-GDP-cobinamide + alpha-Ribazole (R05223, EC 2.7.8.26). Catalysed by adenosylcobinamide-GDP ribazoletransferase: O9K63_01710.

Gluconeogenesis, oxaloacetate => fructose-6P (module M00003, complete in this genome)
1. Oxaloacetate <=> Phosphoenolpyruvate. GTP + Oxaloacetate <=> GDP + Phosphoenolpyruvate + CO2 (R00431, EC 4.1.1.32). Catalysed by phosphoenolpyruvate carboxykinase (GTP): O9K63_09720. Alternatively: ITP + Oxaloacetate <=> IDP + Phosphoenolpyruvate + CO2 (R00726, EC 4.1.1.32). Catalysed by phosphoenolpyruvate carboxykinase (GTP): O9K63_09720.
2. Phosphoenolpyruvate <=> 2-Phospho-D-glycerate. 2-Phospho-D-glycerate <=> Phosphoenolpyruvate + H2O (R00658, EC 4.2.1.11). Catalysed by enolase 1/2/3: eno (O9K63_08485).
3. 2-Phospho-D-glycerate <=> 3-Phospho-D-glycerate (R01518, EC 5.4.2.11). Catalysed by 2,3-bisphosphoglycerate-dependent phosphoglycerate mutase: O9K63_01825, O9K63_14070.
4. 3-Phospho-D-glycerate <=> 3-Phospho-D-glyceroyl phosphate. ATP + 3-Phospho-D-glycerate <=> ADP + 3-Phospho-D-glyceroyl phosphate (R01512, EC 2.7.2.3). Catalysed by phosphoglycerate kinase: O9K63_05155.
5. 3-Phospho-D-glyceroyl phosphate <=> D-Glyceraldehyde 3-phosphate. D-Glyceraldehyde 3-phosphate + Orthophosphate + NAD+ <=> 3-Phospho-D-glyceroyl phosphate + NADH + H+ (R01061, EC 1.2.1.12). Catalysed by glyceraldehyde 3-phosphate dehydrogenase (phosphorylating): gap (O9K63_05160), O9K63_10890.
6. D-Glyceraldehyde 3-phosphate <=> Glycerone phosphate (R01015, EC 5.3.1.1). Catalysed by triosephosphate isomerase (TIM): tpiA (O9K63_05150).
7. Glycerone phosphate + D-Glyceraldehyde 3-phosphate <=> D-Fructose 1,6-bisphosphate. D-Fructose 1,6-bisphosphate <=> Glycerone phosphate + D-Glyceraldehyde 3-phosphate (R01068, EC 4.1.2.13). Catalysed by fructose-bisphosphate aldolase, class II: fbaA (O9K63_13515).
8. D-Fructose 1,6-bisphosphate <=> D-Fructose 6-phosphate. D-Fructose 1,6-bisphosphate + H2O <=> D-Fructose 6-phosphate + Orthophosphate (R00762, EC 3.1.3.11). Catalysed by fructose-1,6-bisphosphatase II: glpX (O9K63_15730).

Methionine biosynthesis, aspartate => homoserine => methionine (module M00017, complete in this genome)
1. L-Aspartate <=> 4-Phospho-L-aspartate. Reaction R00480 (O9K63_09515), as in step 1 of module M00016.
2. 4-Phospho-L-aspartate <=> L-Aspartate 4-semialdehyde. Reaction R02291 (O9K63_06195, O9K63_09510), as in step 2 of module M00016.
3. L-Aspartate 4-semialdehyde <=> L-Homoserine. L-Homoserine + NAD+ <=> L-Aspartate 4-semialdehyde + NADH + H+ (R01773, EC 1.1.1.3). Catalysed by homoserine dehydrogenase: O9K63_00615. Alternatively: L-Homoserine + NADP+ <=> L-Aspartate 4-semialdehyde + NADPH + H+ (R01775, EC 1.1.1.3). Catalysed by homoserine dehydrogenase: O9K63_00615.
4. L-Homoserine <=> O-Succinyl-L-homoserine. Succinyl-CoA + L-Homoserine <=> CoA + O-Succinyl-L-homoserine (R01777, EC 2.3.1.46). Catalysed by homoserine O-acetyltransferase/O-succinyltransferase: O9K63_02220.
5. O-Succinyl-L-homoserine <=> L-Cystathionine. O-Succinyl-L-homoserine + L-Cysteine <=> L-Cystathionine + Succinate (R03260, EC 2.5.1.48). Catalysed by cystathionine gamma-synthase: O9K63_01235, O9K63_08450.
6. From the product of step 3: L-Homoserine <=> O-Phospho-L-homoserine. ATP + L-Homoserine <=> ADP + O-Phospho-L-homoserine (R01771, EC 2.7.1.39). Catalysed by homoserine kinase: thrB (O9K63_00625).
7. O-Phospho-L-homoserine <=> L-Cystathionine. Reaction R13363.
8. L-Cystathionine <=> L-Homocysteine. L-Cystathionine + H2O <=> L-Homocysteine + Ammonia + Pyruvate (R01286, EC 4.4.1.13). Catalysed by cysteine-S-conjugate beta-lyase: O9K63_04505.
9. L-Homocysteine <=> L-Methionine. 5-Methyltetrahydrofolate + L-Homocysteine <=> Tetrahydrofolate + L-Methionine (R00946, EC 2.1.1.13). Catalysed by 5-methyltetrahydrofolate--homocysteine methyltransferase: metH (O9K63_04840).

C5 isoprenoid biosynthesis, non-mevalonate pathway (module M00096, complete in this genome)
1. D-Glyceraldehyde 3-phosphate + Pyruvate <=> 1-Deoxy-D-xylulose 5-phosphate. Pyruvate + D-Glyceraldehyde 3-phosphate <=> 1-Deoxy-D-xylulose 5-phosphate + CO2 (R05636, EC 2.2.1.7). Catalysed by 1-deoxy-D-xylulose-5-phosphate synthase: dxs (O9K63_04045).
2. 1-Deoxy-D-xylulose 5-phosphate <=> 2-C-Methyl-D-erythritol 4-phosphate. 2-C-Methyl-D-erythritol 4-phosphate + NADP+ <=> 1-Deoxy-D-xylulose 5-phosphate + NADPH + H+ (R05688, EC 1.1.1.267). Catalysed by 1-deoxy-D-xylulose-5-phosphate reductoisomerase: dxr (O9K63_01625).
3. 2-C-Methyl-D-erythritol 4-phosphate <=> 4-(Cytidine 5'-diphospho)-2-C-methyl-D-erythritol. 2-C-Methyl-D-erythritol 4-phosphate + CTP <=> 4-(Cytidine 5'-diphospho)-2-C-methyl-D-erythritol + Diphosphate (R05633, EC 2.7.7.60). Catalysed by 2-C-methyl-D-erythritol 4-phosphate cytidylyltransferase: ispD (O9K63_14100).
4. 4-(Cytidine 5'-diphospho)-2-C-methyl-D-erythritol <=> 2-Phospho-4-(cytidine 5'-diphospho)-2-C-methyl-D-erythritol. 4-(Cytidine 5'-diphospho)-2-C-methyl-D-erythritol + ATP <=> 2-Phospho-4-(cytidine 5'-diphospho)-2-C-methyl-D-erythritol + ADP (R05634, EC 2.7.1.148). Catalysed by 4-diphosphocytidyl-2-C-methyl-D-erythritol kinase: O9K63_08640.
5. 2-Phospho-4-(cytidine 5'-diphospho)-2-C-methyl-D-erythritol <=> 2-C-Methyl-D-erythritol 2,4-cyclodiphosphate. 2-Phospho-4-(cytidine 5'-diphospho)-2-C-methyl-D-erythritol <=> 2-C-Methyl-D-erythritol 2,4-cyclodiphosphate + CMP (R05637, EC 4.6.1.12). Catalysed by 2-C-methyl-D-erythritol 2,4-cyclodiphosphate synthase: ispF (O9K63_14110).
6. 2-C-Methyl-D-erythritol 2,4-cyclodiphosphate <=> 1-Hydroxy-2-methyl-2-butenyl 4-diphosphate. 2-C-Methyl-D-erythritol 2,4-cyclodiphosphate + 2 Reduced ferredoxin <=> 1-Hydroxy-2-methyl-2-butenyl 4-diphosphate + H2O + 2 Oxidized ferredoxin (R08689, EC 1.17.7.1). Catalysed by (E)-4-hydroxy-3-methylbut-2-enyl-diphosphate synthase: ispG (O9K63_01635). Alternatively: 1-Hydroxy-2-methyl-2-butenyl 4-diphosphate + H2O + Oxidized flavodoxin <=> 2-C-Methyl-D-erythritol 2,4-cyclodiphosphate + Reduced flavodoxin (R10859, EC 1.17.7.3). Catalysed by (E)-4-hydroxy-3-methylbut-2-enyl-diphosphate synthase: ispG.
7. 1-Hydroxy-2-methyl-2-butenyl 4-diphosphate <=> Isopentenyl diphosphate. 1-Hydroxy-2-methyl-2-butenyl 4-diphosphate + 2 Reduced ferredoxin + 2 H+ <=> Isopentenyl diphosphate + 2 Oxidized ferredoxin + H2O (R05884, EC 1.17.7.4). Catalysed by 4-hydroxy-3-methylbut-2-en-1-yl diphosphate reductase: O9K63_15750.
8. Isopentenyl diphosphate <=> Dimethylallyl diphosphate (R01123, EC 5.3.3.2). Catalysed by isopentenyl-diphosphate Delta-isomerase: idi (O9K63_09570).

Heme biosynthesis, bacteria, glutamyl-tRNA => coproporphyrin III => heme (module M00926, complete in this genome)
1. L-Glutamyl-tRNA(Glu) <=> (S)-4-Amino-5-oxopentanoate. L-Glutamyl-tRNA(Glu) + NADPH + H+ <=> (S)-4-Amino-5-oxopentanoate + tRNA(Glu) + NADP+ (R04109, EC 1.2.1.70). Catalysed by glutamyl-tRNA reductase: O9K63_08725.
2. (S)-4-Amino-5-oxopentanoate <=> 5-Aminolevulinate. 5-Aminolevulinate <=> (S)-4-Amino-5-oxopentanoate (R02272, EC 5.4.3.8). Catalysed by glutamate-1-semialdehyde 2,1-aminomutase: hemL (O9K63_08700).
3. 5-Aminolevulinate <=> Porphobilinogen. 2 5-Aminolevulinate <=> Porphobilinogen + 2 H2O (R00036, EC 4.2.1.24). Catalysed by porphobilinogen synthase: hemB (O9K63_08710).
4. Porphobilinogen <=> Hydroxymethylbilane. 4 Porphobilinogen + H2O <=> Hydroxymethylbilane + 4 Ammonia (R00084, EC 2.5.1.61). Catalysed by hydroxymethylbilane synthase: hemC (O9K63_08720).
5. Hydroxymethylbilane <=> Uroporphyrinogen III. Hydroxymethylbilane <=> Uroporphyrinogen III + H2O (R03165, EC 4.2.1.75). Catalysed by uroporphyrinogen-III synthase: O9K63_07325, O9K63_07340; uroporphyrinogen III methyltransferase / synthase: O9K63_08715.
6. Uroporphyrinogen III <=> Coproporphyrinogen III. Uroporphyrinogen III <=> Coproporphyrinogen III + 4 CO2 (R03197, EC 4.1.1.37). Catalysed by uroporphyrinogen decarboxylase: hemE (O9K63_04090).
7. Coproporphyrinogen III <=> Coproporphyrin III. Coproporphyrinogen III + 3 Oxygen <=> Coproporphyrin III + 3 Hydrogen peroxide (R04178, EC 1.3.3.15). Catalysed by protoporphyrinogen/coproporphyrinogen III oxidase: hemG (O9K63_04095).
8. Coproporphyrin III <=> Fe-coproporphyrin III. Fe-coproporphyrin III + 2 H+ <=> Coproporphyrin III + Fe2+ (R11329, EC 4.99.1.9). Catalysed by protoporphyrin/coproporphyrin ferrochelatase: O9K63_03980.
9. Fe-coproporphyrin III <=> Heme. Fe-coproporphyrin III + 2 Hydrogen peroxide <=> Heme + 2 CO2 + 4 H2O (R11522, EC 1.3.98.5). Catalysed by hydrogen peroxide-dependent heme synthase: O9K63_04100.

Trans-cinnamate degradation, trans-cinnamate => acetyl-CoA (module M00545, complete in this genome)
1. trans-Cinnamate <=> cis-3-(3-Carboxyethenyl)-3,5-cyclohexadiene-1,2-diol. trans-Cinnamate + Oxygen + NADH + H+ <=> cis-3-(3-Carboxyethenyl)-3,5-cyclohexadiene-1,2-diol + NAD+ (R06783, EC 1.14.12.19). Catalysed by 3-phenylpropionate/trans-cinnamate dioxygenase ferredoxin reductase component: O9K63_12030, O9K63_13445; 3-phenylpropionate/trans-cinnamate dioxygenase ferredoxin component: O9K63_05070, O9K63_13435.
2. cis-3-(3-Carboxyethenyl)-3,5-cyclohexadiene-1,2-diol <=> trans-2,3-Dihydroxycinnamate. Reaction R06785.
3. From the substrate of step 1: trans-Cinnamate <=> trans-3-Hydroxycinnamate. Reaction R06781.
4. trans-3-Hydroxycinnamate <=> trans-2,3-Dihydroxycinnamate. trans-3-Hydroxycinnamate + Oxygen + NADH + H+ <=> trans-2,3-Dihydroxycinnamate + H2O + NAD+ (R06787, EC 1.14.13.127). Catalysed by 3-(3-hydroxy-phenyl)propionate hydroxylase: O9K63_02935.
5. trans-2,3-Dihydroxycinnamate <=> 2-Hydroxy-6-ketononatrienedioate. trans-2,3-Dihydroxycinnamate + Oxygen <=> 2-Hydroxy-6-ketononatrienedioate (R06788, EC 1.13.11.16). Catalysed by 2,3-dihydroxyphenylpropionate 1,2-dioxygenase: O9K63_02930.
6. 2-Hydroxy-6-ketononatrienedioate <=> 2-Hydroxy-2,4-pentadienoate. 2-Hydroxy-6-ketononatrienedioate + H2O <=> 2-Hydroxy-2,4-pentadienoate + Fumarate (R06789, EC 3.7.1.14). Catalysed by 2-hydroxy-6-oxonona-2,4-dienedioate hydrolase: O9K63_02925.
7. 2-Hydroxy-2,4-pentadienoate <=> 4-Hydroxy-2-oxopentanoate. Reaction R02601 (O9K63_12580), as in step 5 of module M00569.
8. 4-Hydroxy-2-oxopentanoate <=> Acetaldehyde. Reaction R00750 (dmpG), as in step 6 of module M00569.
9. Acetaldehyde <=> Acetyl-CoA. Reaction R00228 (O9K63_12585), as in step 7 of module M00569.

UDP-MurNAc biosynthesis, Fru-6P => UDP-MurNAc (module M00995, complete in this genome)
1. D-Fructose 6-phosphate <=> D-Glucosamine 6-phosphate. L-Glutamine + D-Fructose 6-phosphate <=> L-Glutamate + D-Glucosamine 6-phosphate (R00768, EC 2.6.1.16). Catalysed by glutamine---fructose-6-phosphate transaminase (isomerizing): glmS (O9K63_08365).
2. D-Glucosamine 6-phosphate <=> alpha-D-Glucosamine 1-phosphate. alpha-D-Glucosamine 1-phosphate <=> D-Glucosamine 6-phosphate (R02060, EC 5.4.2.10). Catalysed by phosphoglucosamine mutase: glmM (O9K63_15685).
3. alpha-D-Glucosamine 1-phosphate <=> N-Acetyl-alpha-D-glucosamine 1-phosphate. Acetyl-CoA + alpha-D-Glucosamine 1-phosphate <=> CoA + N-Acetyl-alpha-D-glucosamine 1-phosphate (R05332, EC 2.3.1.157). Catalysed by bifunctional UDP-N-acetylglucosamine pyrophosphorylase / glucosamine-1-phosphate N-acetyltransferase: glmU (O9K63_08540).
4. N-Acetyl-alpha-D-glucosamine 1-phosphate <=> UDP-N-acetyl-alpha-D-glucosamine. UTP + N-Acetyl-alpha-D-glucosamine 1-phosphate <=> Diphosphate + UDP-N-acetyl-alpha-D-glucosamine (R00416, EC 2.7.7.23). Catalysed by bifunctional UDP-N-acetylglucosamine pyrophosphorylase / glucosamine-1-phosphate N-acetyltransferase: glmU.
5. UDP-N-acetyl-alpha-D-glucosamine <=> UDP-N-acetyl-3-(1-carboxyvinyl)-D-glucosamine. Phosphoenolpyruvate + UDP-N-acetyl-alpha-D-glucosamine <=> UDP-N-acetyl-3-(1-carboxyvinyl)-D-glucosamine + Orthophosphate (R00660, EC 2.5.1.7). Catalysed by UDP-N-acetylglucosamine 1-carboxyvinyltransferase: O9K63_04065.
6. UDP-N-acetyl-3-(1-carboxyvinyl)-D-glucosamine <=> UDP-N-acetylmuramate. UDP-N-acetylmuramate + NAD+ <=> UDP-N-acetyl-3-(1-carboxyvinyl)-D-glucosamine + NADH + H+ (R03191, EC 1.3.1.98). Catalysed by UDP-N-acetylmuramate dehydrogenase: O9K63_15355. Alternatively: UDP-N-acetylmuramate + NADP+ <=> UDP-N-acetyl-3-(1-carboxyvinyl)-D-glucosamine + NADPH + H+ (R03192, EC 1.3.1.98). Catalysed by UDP-N-acetylmuramate dehydrogenase: O9K63_15355.

NAD biosynthesis, aspartate => quinolinate => NAD (module M00115, complete in this genome)
1. L-Aspartate <=> Iminoaspartate. L-Aspartate + Oxygen <=> Iminoaspartate + Hydrogen peroxide (R00481, EC 1.4.3.16). Catalysed by L-aspartate oxidase: O9K63_08925.
2. Iminoaspartate <=> Quinolinate. Quinolinate + 2 H2O + Orthophosphate <=> Iminoaspartate + Glycerone phosphate (R04292, EC 2.5.1.72). Catalysed by quinolinate synthase: nadA (O9K63_03660).
3. Quinolinate <=> Nicotinate D-ribonucleotide. Nicotinate D-ribonucleotide + Diphosphate + CO2 <=> Quinolinate + 5-Phospho-alpha-D-ribose 1-diphosphate (R03348, EC 2.4.2.19). Catalysed by nicotinate-nucleotide pyrophosphorylase (carboxylating): nadC (O9K63_08920).
4. Nicotinate D-ribonucleotide <=> Deamino-NAD+. ATP + Nicotinate D-ribonucleotide <=> Diphosphate + Deamino-NAD+ (R03005, EC 2.7.7.18). Catalysed by nicotinate-nucleotide adenylyltransferase: nadD (O9K63_01955).
5. Deamino-NAD+ <=> NAD+. ATP + Deamino-NAD+ + Ammonia <=> AMP + Diphosphate + NAD+ (R00189, EC 6.3.1.5). Catalysed by NAD+ synthase: nadE (O9K63_10050). Alternatively: ATP + Deamino-NAD+ + L-Glutamine + H2O <=> AMP + Diphosphate + NAD+ + L-Glutamate (R00257, EC 6.3.5.1). Catalysed by NAD+ synthase (glutamine-hydrolysing): O9K63_10995.

Ornithine biosynthesis, glutamate => ornithine (module M00028, complete in this genome)
1. L-Glutamate <=> N-Acetyl-L-glutamate. Acetyl-CoA + L-Glutamate <=> CoA + N-Acetyl-L-glutamate (R00259, EC 2.3.1.1). Catalysed by amino-acid N-acetyltransferase: O9K63_08845; glutamate N-acetyltransferase / amino-acid N-acetyltransferase: argJ (O9K63_05765); N-acetylglutamate synthase: O9K63_16090.
2. N-Acetyl-L-glutamate <=> N-Acetyl-L-glutamate 5-phosphate. ATP + N-Acetyl-L-glutamate <=> ADP + N-Acetyl-L-glutamate 5-phosphate (R02649, EC 2.7.2.8). Catalysed by acetylglutamate kinase: argB (O9K63_05760).
3. N-Acetyl-L-glutamate 5-phosphate <=> N-Acetyl-L-glutamate 5-semialdehyde. N-Acetyl-L-glutamate 5-semialdehyde + Orthophosphate + NADP+ <=> N-Acetyl-L-glutamate 5-phosphate + NADPH + H+ (R03443, EC 1.2.1.38). Catalysed by N-acetyl-gamma-glutamyl-phosphate reductase: argC (O9K63_05770).
4. N-Acetyl-L-glutamate 5-semialdehyde <=> N-Acetylornithine. N-Acetylornithine + 2-Oxoglutarate <=> N-Acetyl-L-glutamate 5-semialdehyde + L-Glutamate (R02283, EC 2.6.1.11). Catalysed by acetylornithine/N-succinyldiaminopimelate aminotransferase: O9K63_05755.
5. N-Acetylornithine <=> L-Ornithine. N-Acetylornithine + L-Glutamate <=> L-Ornithine + N-Acetyl-L-glutamate (R02282, EC 2.3.1.35). Catalysed by glutamate N-acetyltransferase / amino-acid N-acetyltransferase: argJ.

Guanine ribonucleotide biosynthesis, IMP => GDP,GTP (module M00050, complete in this genome)
1. IMP <=> Xanthosine 5'-phosphate. IMP + NAD+ + H2O <=> Xanthosine 5'-phosphate + NADH + H+ (R01130, EC 1.1.1.205). Catalysed by IMP dehydrogenase: O9K63_08215, guaB (O9K63_08240).
2. Xanthosine 5'-phosphate <=> GMP. ATP + Xanthosine 5'-phosphate + Ammonia <=> AMP + Diphosphate + GMP (R01230, EC 6.3.5.2). Catalysed by GMP synthase (glutamine-hydrolysing): guaA (O9K63_08190). Alternatively: ATP + Xanthosine 5'-phosphate + L-Glutamine + H2O <=> AMP + Diphosphate + GMP + L-Glutamate (R01231, EC 6.3.5.2). Catalysed by GMP synthase (glutamine-hydrolysing): guaA.
3. GMP <=> GDP. ATP + GMP <=> ADP + GDP (R00332, EC 2.7.4.8). Catalysed by guanylate kinase: gmk (O9K63_05490).
4. GDP <=> GTP. ATP + GDP <=> ADP + GTP (R00330, EC 2.7.4.6). Catalysed by nucleoside-diphosphate kinase: ndk (O9K63_06805).

Pyrimidine ribonucleotide biosynthesis, UMP => UDP/UTP,CDP/CTP (module M00052, complete in this genome)
1. UMP <=> UDP. ATP + UMP <=> ADP + UDP (R00158, EC 2.7.4.22). Catalysed by uridylate kinase: pyrH (O9K63_01525).
2. UDP <=> UTP. ATP + UDP <=> ADP + UTP (R00156, EC 2.7.4.6). Catalysed by nucleoside-diphosphate kinase: ndk.
3. UTP <=> CTP. ATP + UTP + Ammonia <=> ADP + Orthophosphate + CTP (R00571, EC 6.3.4.2). Catalysed by CTP synthase: O9K63_05665. Alternatively: ATP + UTP + L-Glutamine + H2O <=> ADP + Orthophosphate + CTP + L-Glutamate (R00573, EC 6.3.4.2). Catalysed by CTP synthase: O9K63_05665.
4. CTP <=> CDP. ATP + CDP <=> ADP + CTP (R00570, EC 2.7.4.6). Catalysed by nucleoside-diphosphate kinase: ndk.

Ectoine biosynthesis, aspartate => ectoine (module M00033, complete in this genome)
1. L-Aspartate <=> 4-Phospho-L-aspartate. Reaction R00480 (O9K63_09515), as in step 1 of module M00016.
2. 4-Phospho-L-aspartate <=> L-Aspartate 4-semialdehyde. Reaction R02291 (O9K63_06195, O9K63_09510), as in step 2 of module M00016.
3. L-Aspartate 4-semialdehyde <=> L-2,4-Diaminobutanoate. L-Glutamate + L-Aspartate 4-semialdehyde <=> 2-Oxoglutarate + L-2,4-Diaminobutanoate (R06977, EC 2.6.1.76). Catalysed by diaminobutyrate-2-oxoglutarate transaminase: ectB (O9K63_04495).
4. L-2,4-Diaminobutanoate <=> N(gamma)-Acetyldiaminobutyrate. L-2,4-Diaminobutanoate + Acetyl-CoA <=> N(gamma)-Acetyldiaminobutyrate + CoA (R06978, EC 2.3.1.178). Catalysed by L-2,4-diaminobutyric acid acetyltransferase: ectA (O9K63_04500).
5. N(gamma)-Acetyldiaminobutyrate <=> Ectoine. N(gamma)-Acetyldiaminobutyrate <=> H2O + Ectoine (R06979, EC 4.2.1.108). Catalysed by L-ectoine synthase: O9K63_04490.

Pantothenate biosynthesis, valine/L-aspartate => pantothenate (module M00119, complete in this genome)
1. L-Valine <=> 3-Methyl-2-oxobutanoic acid. Reaction R01214 (O9K63_01125, O9K63_04200), as in step 5 of module M00019.
2. 3-Methyl-2-oxobutanoic acid <=> 2-Dehydropantoate. 5,10-Methylenetetrahydrofolate + 3-Methyl-2-oxobutanoic acid + H2O <=> Tetrahydrofolate + 2-Dehydropantoate (R01226, EC 2.1.2.11). Catalysed by 3-methyl-2-oxobutanoate hydroxymethyltransferase: panB (O9K63_05875).
3. 2-Dehydropantoate <=> (R)-Pantoate. (R)-Pantoate + NADP+ <=> 2-Dehydropantoate + NADPH + H+ (R02472, EC 1.1.1.169). Catalysed by 2-dehydropantoate 2-reductase: O9K63_04670, O9K63_10235.
4. New starting compound: L-Aspartate <=> beta-Alanine. L-Aspartate <=> beta-Alanine + CO2 (R00489, EC 4.1.1.11). Catalysed by aspartate 1-decarboxylase: O9K63_08930.
5. (R)-Pantoate + beta-Alanine <=> Pantothenate. ATP + (R)-Pantoate + beta-Alanine <=> AMP + Diphosphate + Pantothenate (R02473, EC 6.3.2.1). Catalysed by pantoate--beta-alanine ligase: panC (O9K63_08935).

Coenzyme A biosynthesis, pantothenate => CoA (module M00120, complete in this genome)
1. Pantothenate <=> D-4'-Phosphopantothenate. ATP + Pantothenate <=> ADP + D-4'-Phosphopantothenate (R03018, EC 2.7.1.33). Catalysed by type I pantothenate kinase: coaA (O9K63_08370).
2. D-4'-Phosphopantothenate <=> (R)-4'-Phosphopantothenoyl-L-cysteine. CTP + D-4'-Phosphopantothenate + L-Cysteine <=> CMP + Diphosphate + (R)-4'-Phosphopantothenoyl-L-cysteine (R04231, EC 6.3.2.5). Catalysed by phosphopantothenoylcysteine decarboxylase / phosphopantothenate---cysteine ligase: coaBC (O9K63_05480).
3. (R)-4'-Phosphopantothenoyl-L-cysteine <=> Pantetheine 4'-phosphate. (R)-4'-Phosphopantothenoyl-L-cysteine <=> Pantetheine 4'-phosphate + CO2 (R03269, EC 4.1.1.36). Catalysed by phosphopantothenoylcysteine decarboxylase / phosphopantothenate---cysteine ligase: coaBC.
4. Pantetheine 4'-phosphate <=> Dephospho-CoA. ATP + Pantetheine 4'-phosphate <=> Diphosphate + Dephospho-CoA (R03035, EC 2.7.7.3). Catalysed by pantetheine-phosphate adenylyltransferase: coaD (O9K63_01280).
5. Dephospho-CoA <=> CoA. ATP + Dephospho-CoA <=> ADP + CoA (R00130, EC 2.7.1.24). Catalysed by dephospho-CoA kinase: coaE (O9K63_05225).

Methionine degradation (module M00035, complete in this genome)
1. L-Methionine <=> S-Adenosyl-L-methionine. Orthophosphate + Diphosphate + S-Adenosyl-L-methionine <=> ATP + L-Methionine + H2O (R00177, EC 2.5.1.6). Catalysed by S-adenosylmethionine synthetase: metK (O9K63_05475).
2. S-Adenosyl-L-methionine <=> S-Adenosyl-L-homocysteine. S-Adenosyl-L-methionine + DNA cytosine <=> S-Adenosyl-L-homocysteine + 5-Methylcytosine in DNA (R04858, EC 2.1.1.37). Catalysed by DNA (cytosine-5)-methyltransferase 1: O9K63_02110.
3. S-Adenosyl-L-homocysteine <=> L-Homocysteine. S-Adenosyl-L-homocysteine + H2O <=> Adenosine + L-Homocysteine (R00192, EC 3.13.2.1). Catalysed by adenosylhomocysteinase: ahcY (O9K63_07620).
4. L-Serine + L-Homocysteine <=> L-Cystathionine. L-Serine + L-Homocysteine <=> L-Cystathionine + H2O (R01290, EC 4.2.1.22). Catalysed by cystathionine beta-synthase: O9K63_08455.

Adenine ribonucleotide biosynthesis, IMP => ADP,ATP (module M00049, complete in this genome)
1. IMP <=> N6-(1,2-Dicarboxyethyl)-AMP. GTP + IMP + L-Aspartate <=> GDP + Orthophosphate + N6-(1,2-Dicarboxyethyl)-AMP (R01135, EC 6.3.4.4). Catalysed by adenylosuccinate synthase: O9K63_13530.
2. N6-(1,2-Dicarboxyethyl)-AMP <=> AMP. N6-(1,2-Dicarboxyethyl)-AMP <=> Fumarate + AMP (R01083, EC 4.3.2.2). Catalysed by adenylosuccinate lyase: purB.
3. AMP <=> ADP. ATP + AMP <=> 2 ADP (R00127, EC 2.7.4.3). Catalysed by adenylate kinase: O9K63_15585.
4. ADP <=> ATP. ATP + NDP <=> ADP + Nucleoside triphosphate (R00331, EC 2.7.4.6). Catalysed by nucleoside-diphosphate kinase: ndk.

Histidine degradation, histidine => N-formiminoglutamate => glutamate (module M00045, complete in this genome)
1. L-Histidine <=> Urocanate. L-Histidine <=> Urocanate + Ammonia (R01168, EC 4.3.1.3). Catalysed by histidine ammonia-lyase: hutH (O9K63_15760).
2. Urocanate <=> 4-Imidazolone-5-propanoate. 4-Imidazolone-5-propanoate <=> Urocanate + H2O (R02914, EC 4.2.1.49). Catalysed by urocanate hydratase: O9K63_15765.
3. 4-Imidazolone-5-propanoate <=> N-Formimino-L-glutamate. 4-Imidazolone-5-propanoate + H2O <=> N-Formimino-L-glutamate (R02288, EC 3.5.2.7). Catalysed by imidazolonepropionase: hutI (O9K63_15775).
4. N-Formimino-L-glutamate <=> N-Formyl-L-glutamate. Reaction R02286.
5. N-Formyl-L-glutamate <=> L-Glutamate. Reaction R00525.
- Alternative to steps 4-5: N-Formimino-L-glutamate <=> L-Glutamate. N-Formimino-L-glutamate + H2O <=> L-Glutamate + Formamide (R02285, EC 3.5.3.8). Catalysed by formiminoglutamase: hutG (O9K63_15770).

UDP-Glc biosynthesis, Glc => UDP-Glc (module M00549, complete in this genome)
1. alpha-D-Glucose <=> alpha-D-Glucose 6-phosphate. ATP + alpha-D-Glucose <=> ADP + alpha-D-Glucose 6-phosphate (R01786, EC 2.7.1.2). Catalysed by glucokinase: O9K63_03840, O9K63_03845. Alternatively: Polyphosphate + alpha-D-Glucose <=> Polyphosphate + alpha-D-Glucose 6-phosphate (R02189, EC 2.7.1.63). Catalysed by polyphosphate glucokinase: O9K63_05890.
2. alpha-D-Glucose 6-phosphate <=> D-Glucose 1-phosphate. D-Glucose 1-phosphate <=> alpha-D-Glucose 6-phosphate (R00959, EC 5.4.2.2). Catalysed by phosphoglucomutase: pgm (O9K63_10440).
3. D-Glucose 1-phosphate <=> UDP-glucose. UTP + D-Glucose 1-phosphate <=> Diphosphate + UDP-glucose (R00289, EC 2.7.7.9). Catalysed by UTP--glucose-1-phosphate uridylyltransferase: O9K63_14645.

Glycine cleavage system (module M00621, complete in this genome)
1. Glycine + Lipoylprotein <=> [Protein]-S8-aminomethyldihydrolipoyllysine + CO2 (R03425, EC 1.4.4.2). Catalysed by glycine cleavage system P protein (glycine dehydrogenase): gcvP (O9K63_04550).
2. [Protein]-S8-aminomethyldihydrolipoyllysine + Tetrahydrofolate <=> Dihydrolipoylprotein + 5,10-Methylenetetrahydrofolate + Ammonia (R04125, EC 2.1.2.10). Catalysed by glycine cleavage system T protein (aminomethyltransferase): gcvT (O9K63_03615).
3. Dihydrolipoylprotein <=> Lipoylprotein. Dihydrolipoylprotein + NAD+ <=> Lipoylprotein + NADH + H+ (R03815, EC 1.8.1.4). Catalysed by dihydrolipoyl dehydrogenase: lpdA.
4. From the substrate of step 2: Glycine + Tetrahydrofolate <=> Ammonia + 5,10-Methylenetetrahydrofolate. Glycine + Tetrahydrofolate + NAD+ <=> 5,10-Methylenetetrahydrofolate + Ammonia + CO2 + NADH + H+ (R01221, EC 1.4.1.27). Catalysed by glycine cleavage system P protein (glycine dehydrogenase): gcvP; dihydrolipoyl dehydrogenase: lpdA; glycine cleavage system T protein (aminomethyltransferase): gcvT; glycine cleavage system H protein: gcvH (O9K63_04525).

Leucine biosynthesis, 2-oxoisovalerate => 2-oxoisocaproate (module M00432, complete in this genome)
1. 3-Methyl-2-oxobutanoic acid + Acetyl-CoA <=> alpha-Isopropylmalate. alpha-Isopropylmalate + CoA <=> Acetyl-CoA + 3-Methyl-2-oxobutanoic acid + H2O (R01213, EC 2.3.3.13). Catalysed by 2-isopropylmalate synthase: cimA (O9K63_01135), leuA (O9K63_06190).
2. alpha-Isopropylmalate => (2R,3S)-3-Isopropylmalate. alpha-Isopropylmalate <=> 2-Isopropylmaleate + H2O (R03968, EC 4.2.1.33). Catalysed by 3-isopropylmalate/(R)-2-methylmalate dehydratase large subunit: leuC (O9K63_01200); 3-isopropylmalate/(R)-2-methylmalate dehydratase small subunit: leuD (O9K63_01205). Then: (2R,3S)-3-Isopropylmalate <=> 2-Isopropylmaleate + H2O (R04001, EC 4.2.1.33). Catalysed by 3-isopropylmalate/(R)-2-methylmalate dehydratase large subunit: leuC; 3-isopropylmalate/(R)-2-methylmalate dehydratase small subunit: leuD.
3. (2R,3S)-3-Isopropylmalate <=> 4-Methyl-2-oxopentanoate. (2R,3S)-3-Isopropylmalate + NAD+ <=> (2S)-2-Isopropyl-3-oxosuccinate + NADH + H+ (R04426, EC 1.1.1.85). Catalysed by 3-isopropylmalate dehydrogenase: O9K63_01120. Then: 4-Methyl-2-oxopentanoate + CO2 <=> (2S)-2-Isopropyl-3-oxosuccinate (R01652). Non-enzymatic.

Fatty acid biosynthesis, initiation (module M00082, complete in this genome)
1. Acetyl-CoA <=> Malonyl-CoA. ATP + Acetyl-CoA + HCO3- <=> ADP + Orthophosphate + Malonyl-CoA (R00742, EC 6.4.1.2). Catalysed by acetyl-CoA carboxylase, biotin carboxylase subunit: O9K63_01005; acetyl-CoA/propionyl-CoA/long-chain acyl-CoA carboxylase, biotin carboxylase, biotin carboxyl carrier protein: O9K63_07875; acetyl-CoA/propionyl-CoA carboxylase carboxyl transferase subunit: O9K63_06045.
2. Malonyl-CoA <=> Malonyl-[acyl-carrier protein]. Malonyl-CoA + Acyl-carrier protein <=> CoA + Malonyl-[acyl-carrier protein] (R01626, EC 2.3.1.39). Catalysed by [acyl-carrier-protein] S-malonyltransferase: O9K63_06025.
3. From the substrate of step 1: Acetyl-CoA <=> Acetyl-[acyl-carrier protein]. Reaction R01624.
4. Acetyl-[acyl-carrier protein] + Malonyl-[acyl-carrier protein] <=> Acetoacetyl-[acp]. Acetyl-[acyl-carrier protein] + Malonyl-[acyl-carrier protein] <=> Acetoacetyl-[acp] + CO2 + Acyl-carrier protein (R04355, EC 2.3.1.179). Catalysed by 3-oxoacyl-[acyl-carrier-protein] synthase II: O9K63_06040.
- Alternative to steps 3-4: Acetyl-CoA + Malonyl-[acyl-carrier protein] <=> Acetoacetyl-[acp]. Acetyl-CoA + Malonyl-[acyl-carrier protein] <=> Acetoacetyl-[acp] + CoA + CO2 (R10707, EC 2.3.1.180). Catalysed by 3-oxoacyl-[acyl-carrier-protein] synthase III: O9K63_06030.

dTDP-L-Rha biosynthesis, Glc-1P => dTDP-L-Rha (module M00793, complete in this genome)
1. D-Glucose 1-phosphate <=> dTDP-glucose. dTTP + D-Glucose 1-phosphate <=> Diphosphate + dTDP-glucose (R02328, EC 2.7.7.24). Catalysed by glucose-1-phosphate thymidylyltransferase: rfbA (O9K63_00065), rfbA (O9K63_00485).
2. dTDP-glucose <=> dTDP-4-oxo-6-deoxy-D-glucose. dTDP-glucose <=> dTDP-4-oxo-6-deoxy-D-glucose + H2O (R06513, EC 4.2.1.46). Catalysed by dTDP-glucose 4,6-dehydratase: rfbB (O9K63_00095), rfbB (O9K63_00515).
3. dTDP-4-oxo-6-deoxy-D-glucose <=> dTDP-4-dehydro-beta-L-rhamnose (R06514, EC 5.1.3.13). Catalysed by dTDP-4-dehydrorhamnose 3,5-epimerase/reductase: O9K63_00085, O9K63_00505.
4. dTDP-4-dehydro-beta-L-rhamnose <=> dTDP-L-rhamnose. dTDP-L-rhamnose + NADP+ <=> dTDP-4-dehydro-beta-L-rhamnose + NADPH + H+ (R02777, EC 1.1.1.133). Catalysed by dTDP-4-dehydrorhamnose 3,5-epimerase/reductase: O9K63_00085, O9K63_00505.

Lipoic acid biosynthesis, plants and bacteria, octanoyl-ACP => dihydrolipoyl-E2/H (module M00881, complete in this genome)
1. Octanoyl-[acp] <=> [Lipoyl-carrier protein E2]-N6-octanoyl-L-lysine. Octanoyl-[acp] + Lipoyl-carrier protein E2 <=> [Lipoyl-carrier protein E2]-N6-octanoyl-L-lysine + Acyl-carrier protein (R12427, EC 2.3.1.181). Catalysed by lipoyl(octanoyl) transferase: lipB (O9K63_03575).
2. [Lipoyl-carrier protein E2]-N6-octanoyl-L-lysine <=> Enzyme N6-(dihydrolipoyl)lysine. [Lipoyl-carrier protein E2]-N6-octanoyl-L-lysine + [Fe-S] cluster scaffold protein carrying a [4Fe-4S]2+ cluster + 2 S-Adenosyl-L-methionine + 2 Reduced [2Fe-2S] ferredoxin + 8 H+ <=> Enzyme N6-(dihydrolipoyl)lysine + [Fe-S] cluster scaffold protein + 2 Hydrogen sulfide + 4 Fe2+ + 2 L-Methionine + 2 5'-Deoxyadenosine + 2 Oxidized [2Fe-2S] ferredoxin (R12423, EC 2.8.1.8). Catalysed by lipoyl synthase: lipA (O9K63_03565).
3. From the substrate of step 1: Octanoyl-[acp] <=> [Glycine cleavage system H]-N6-octanoyl-L-lysine. Octanoyl-[acp] + Glycine cleavage system H <=> [Glycine cleavage system H]-N6-octanoyl-L-lysine + Acyl-carrier protein (R12428, EC 2.3.1.181). Catalysed by lipoyl(octanoyl) transferase: lipB.
4. [Glycine cleavage system H]-N6-octanoyl-L-lysine <=> Dihydrolipoylprotein. [Glycine cleavage system H]-N6-octanoyl-L-lysine + [Fe-S] cluster scaffold protein carrying a [4Fe-4S]2+ cluster + 2 S-Adenosyl-L-methionine + 2 Reduced [2Fe-2S] ferredoxin + 8 H+ <=> Dihydrolipoylprotein + [Fe-S] cluster scaffold protein + 2 Hydrogen sulfide + 4 Fe2+ + 2 L-Methionine + 2 5'-Deoxyadenosine + 2 Oxidized [2Fe-2S] ferredoxin (R12424, EC 2.8.1.8). Catalysed by lipoyl synthase: lipA.

Thiamine salvage pathway, HMP/HET => TMP (module M00899, complete in this genome)
1. 5-(2-Hydroxyethyl)-4-methylthiazole <=> 4-Methyl-5-(2-phosphooxyethyl)thiazole. ATP + 5-(2-Hydroxyethyl)-4-methylthiazole <=> ADP + 4-Methyl-5-(2-phosphooxyethyl)thiazole (R04448, EC 2.7.1.50). Catalysed by hydroxyethylthiazole kinase: O9K63_15940.
2. New starting compound: 4-Amino-5-hydroxymethyl-2-methylpyrimidine <=> 4-Amino-2-methyl-5-(phosphooxymethyl)pyrimidine. ATP + 4-Amino-5-hydroxymethyl-2-methylpyrimidine <=> ADP + 4-Amino-2-methyl-5-(phosphooxymethyl)pyrimidine (R03471, EC 2.7.1.49). Catalysed by hydroxymethylpyrimidine/phosphomethylpyrimidine kinase: thiD (O9K63_15925).
3. 4-Amino-2-methyl-5-(phosphooxymethyl)pyrimidine <=> 4-Amino-5-hydroxymethyl-2-methylpyrimidine diphosphate. ATP + 4-Amino-2-methyl-5-(phosphooxymethyl)pyrimidine <=> ADP + 4-Amino-5-hydroxymethyl-2-methylpyrimidine diphosphate (R04509, EC 2.7.4.7). Catalysed by hydroxymethylpyrimidine/phosphomethylpyrimidine kinase: thiD.
4. 4-Amino-5-hydroxymethyl-2-methylpyrimidine diphosphate + 4-Methyl-5-(2-phosphooxyethyl)thiazole <=> Thiamin monophosphate. 4-Amino-5-hydroxymethyl-2-methylpyrimidine diphosphate + 4-Methyl-5-(2-phosphooxyethyl)thiazole <=> Diphosphate + Thiamin monophosphate (R03223, EC 2.5.1.3). Catalysed by thiamine-phosphate pyrophosphorylase: O9K63_15945.

Serine biosynthesis, glycerate-3P => serine (module M00020, complete in this genome)
1. 3-Phospho-D-glycerate <=> 3-Phosphonooxypyruvate. 3-Phospho-D-glycerate + NAD+ <=> 3-Phosphonooxypyruvate + NADH + H+ (R01513, EC 1.1.1.95). Catalysed by D-3-phosphoglycerate dehydrogenase / 2-oxoglutarate reductase: serA (O9K63_08265).
2. 3-Phosphonooxypyruvate <=> O-Phospho-L-serine. O-Phospho-L-serine + 2-Oxoglutarate <=> 3-Phosphonooxypyruvate + L-Glutamate (R04173, EC 2.6.1.52). Catalysed by phosphoserine aminotransferase: serC (O9K63_14490).
3. O-Phospho-L-serine <=> L-Serine. O-Phospho-L-serine + H2O <=> L-Serine + Orthophosphate (R00582, EC 3.1.3.3). Catalysed by phosphoserine phosphatase: serB (O9K63_04985).

C10-C20 isoprenoid biosynthesis, bacteria (module M00364, complete in this genome)
1. Dimethylallyl diphosphate + Isopentenyl diphosphate <=> Geranyl diphosphate. Dimethylallyl diphosphate + Isopentenyl diphosphate <=> Diphosphate + Geranyl diphosphate (R01658, EC 2.5.1.1). Catalysed by geranylgeranyl diphosphate synthase, type I: O9K63_03890.
